Metabolic pathways - Vidua chalybeata (village indigobird) (part 8 of 8)
KEGG pathway vcha01100
Organism: Vidua chalybeata (village indigobird) (Eukaryotes > Animals > Birds > Passeriformes)
Genes are placed on KEGG's reference pathway by orthology. The organism may not use every step.
Only part of this genome's gene assignments is listed here.

[Further reactions]
  Aminoacetone <=> Methylglyoxal. Aminoacetone + H2O + Oxygen <=> Methylglyoxal + Ammonia + Hydrogen peroxide (R02529, EC 1.4.3.4). Catalysed by monoamine oxidase: MAOB, 128784299.
  Linoleoyl-CoA <=> gamma-Linolenoyl-CoA. Linoleoyl-CoA + 2 Ferrocytochrome b5 + Oxygen + 2 H+ <=> gamma-Linolenoyl-CoA + 2 Ferricytochrome b5 + 2 H2O (R03814, EC 1.14.19.3). Catalysed by acyl-CoA 6-desaturase (Delta-6 desaturase): 128790322.
  Tryparedoxin <=> Tryparedoxin disulfide. 2'-Deoxyribonucleoside diphosphate + Tryparedoxin disulfide + H2O <=> Ribonucleoside diphosphate + Tryparedoxin (R08363, EC 1.17.4.1). Catalysed by ribonucleoside-diphosphate reductase subunit M1: RRM1; ribonucleoside-diphosphate reductase subunit M2: RRM2, RRM2B.
  Protein lysine <=> Protein N6-methyl-L-lysine. Protein lysine + S-Adenosyl-L-methionine <=> Protein N6-methyl-L-lysine + S-Adenosyl-L-homocysteine (R03875, EC 2.1.1.354, 2.1.1.355, 2.1.1.356, 2.1.1.357, 2.1.1.360, 2.1.1.361, 2.1.1.364, 2.1.1.367). Catalysed by [histone H3]-lysine9 N-methyltransferase (ecotropic virus integration site 1 protein): MECOM (128793151); [histone H3]-lysine4 N-trimethyltransferase ASH1L: ASH1L (128801121); [histone H3]-lysine4 N-trimethyltransferase MLL1: KMT2A (128799101); [histone H3]-lysine4 N-trimethyltransferase MLL3: KMT2C (128787893); [histone H3]-lysine4 N-trimethyltransferase MLL5: KMT2E (128788003); [histone H3]-lysine4 N-trimethyltransferase SETD1: SETD1B (128797100); [histone H3]-lysine36 N-dimethyltransferase NSD2: NSD2 (128786745); [histone H3]-lysine4/36 N-trimethyltransferase SMYD: SMYD3 (128785297); [histone H3]-lysine79 N-trimethyltransferase: DOT1L (128800434); [histone H3]-lysine27 N-trimethyltransferase EZH2: EZH2 (128795671); [histone H3]-lysine4 N-methyltransferase: SETD7 (128787013); [histone H3]-lysine9 N-trimethyltransferase PRDM2: PRDM2 (128798952); [histone H3]-lysine36 N-dimethyltransferase NSD1: NSD1 (128795785); [histone H3]-lysine27 N-trimethyltransferase EZH1: EZH1 (128800057); [histone H4]-lysine20 N-methyltransferase PRDM6: PRDM6 (128782201); [histone H3]-lysine9 N-methyltransferase: PRDM16 (128798961).
  Protein N6-methyl-L-lysine <=> Protein N6,N6-dimethyl-L-lysine. S-Adenosyl-L-methionine + Protein N6-methyl-L-lysine <=> S-Adenosyl-L-homocysteine + Protein N6,N6-dimethyl-L-lysine (R04866, EC 2.1.1.354, 2.1.1.355, 2.1.1.356, 2.1.1.357, 2.1.1.360). Catalysed by [histone H3]-lysine4 N-trimethyltransferase ASH1L: ASH1L; [histone H3]-lysine4 N-trimethyltransferase MLL1: KMT2A; [histone H3]-lysine4 N-trimethyltransferase MLL3: KMT2C; [histone H3]-lysine4 N-trimethyltransferase MLL5: KMT2E; [histone H3]-lysine4 N-trimethyltransferase SETD1: SETD1B; [histone H3]-lysine36 N-dimethyltransferase NSD2: NSD2; [histone H3]-lysine4/36 N-trimethyltransferase SMYD: SMYD3; [histone H3]-lysine79 N-trimethyltransferase: DOT1L; [histone H3]-lysine27 N-trimethyltransferase EZH2: EZH2; [histone H3]-lysine9 N-trimethyltransferase PRDM2: PRDM2; [histone H3]-lysine36 N-dimethyltransferase NSD1: NSD1; [histone H3]-lysine27 N-trimethyltransferase EZH1: EZH1.
  Protein N6,N6-dimethyl-L-lysine <=> Protein N6,N6,N6-trimethyl-L-lysine. S-Adenosyl-L-methionine + Protein N6,N6-dimethyl-L-lysine <=> S-Adenosyl-L-homocysteine + Protein N6,N6,N6-trimethyl-L-lysine (R04867, EC 2.1.1.354, 2.1.1.355, 2.1.1.356, 2.1.1.360). Catalysed by [histone H3]-lysine4 N-trimethyltransferase ASH1L: ASH1L; [histone H3]-lysine4 N-trimethyltransferase MLL1: KMT2A; [histone H3]-lysine4 N-trimethyltransferase MLL3: KMT2C; [histone H3]-lysine4 N-trimethyltransferase MLL5: KMT2E; [histone H3]-lysine4 N-trimethyltransferase SETD1: SETD1B; [histone H3]-lysine36 N-dimethyltransferase NSD2: NSD2; [histone H3]-lysine4/36 N-trimethyltransferase SMYD: SMYD3; [histone H3]-lysine79 N-trimethyltransferase: DOT1L; [histone H3]-lysine27 N-trimethyltransferase EZH2: EZH2; [histone H3]-lysine9 N-trimethyltransferase PRDM2: PRDM2; [histone H3]-lysine36 N-dimethyltransferase NSD1: NSD1; [histone H3]-lysine27 N-trimethyltransferase EZH1: EZH1.
  Glutaminyl-tRNA <=> L-Glutamyl-tRNA(Gln). Glutaminyl-tRNA + L-Glutamate + Orthophosphate + ADP <=> L-Glutamyl-tRNA(Gln) + L-Glutamine + ATP + H2O (R03905, EC 6.3.5.7). Catalysed by aspartyl-tRNA(Asn)/glutamyl-tRNA(Gln) amidotransferase subunit B: GATB (128787464).
  Chondroitin <=> Dermatan (R04104, EC 5.1.3.19). Catalysed by chondroitin-glucuronate 5-epimerase: DSE (128786001), DSEL (128797385).
  3-Hydroxyisovaleryl-CoA <=> 3-Methylcrotonyl-CoA. 3-Hydroxyisovaleryl-CoA <=> 3-Methylcrotonyl-CoA + H2O (R04137, EC 4.2.1.17). Catalysed by enoyl-CoA hydratase: ECHS1; enoyl-CoA hydratase / 3-hydroxyacyl-CoA dehydrogenase / 3,2-trans-enoyl-CoA isomerase: EHHADH; enoyl-CoA hydratase / long-chain 3-hydroxyacyl-CoA dehydrogenase: HADHA.
  2-Acyl-1-alkyl-sn-glycero-3-phosphate <=> 1-Alkyl-2-acylglycerol. 2-Acyl-1-alkyl-sn-glycero-3-phosphate + H2O <=> 1-Alkyl-2-acylglycerol + Orthophosphate (R04162, EC 3.1.3.4). Catalysed by phospholipid phosphatase: PLPP3, PLPP2, PLPP1.
  alpha-D-Galactosyl-(1->4)-beta-D-galactosyl-(1->4)-beta-D-glucosyl-(1<->1)-ceramide <=> Lactosylceramide. alpha-D-Galactosyl-(1->4)-beta-D-galactosyl-(1->4)-beta-D-glucosyl-(1<->1)-ceramide + H2O <=> D-Galactose + Lactosylceramide (R03618, EC 3.2.1.22). Catalysed by alpha-galactosidase: GLA.
  (2S,3S)-3-Hydroxy-2-methylbutanoyl-CoA <=> 2-Methylacetoacetyl-CoA. (2S,3S)-3-Hydroxy-2-methylbutanoyl-CoA + NAD+ <=> 2-Methylacetoacetyl-CoA + NADH + H+ (R04203, EC 1.1.1.178, 1.1.1.35). Catalysed by 3-hydroxyacyl-CoA dehydrogenase: HADH; enoyl-CoA hydratase / 3-hydroxyacyl-CoA dehydrogenase / 3,2-trans-enoyl-CoA isomerase: EHHADH; 3-hydroxyacyl-CoA dehydrogenase / 3-hydroxy-2-methylbutyryl-CoA dehydrogenase: HSD17B10 (128801948).
  (2S,3S)-3-Hydroxy-2-methylbutanoyl-CoA <=> 2-Methylbut-2-enoyl-CoA. (2S,3S)-3-Hydroxy-2-methylbutanoyl-CoA <=> 2-Methylbut-2-enoyl-CoA + H2O (R04204, EC 4.2.1.17). Catalysed by enoyl-CoA hydratase: ECHS1; enoyl-CoA hydratase / 3-hydroxyacyl-CoA dehydrogenase / 3,2-trans-enoyl-CoA isomerase: EHHADH; enoyl-CoA hydratase / long-chain 3-hydroxyacyl-CoA dehydrogenase: HADHA.
  2-Methylbut-2-enoyl-CoA <=> (S)-2-Methylbutanoyl-CoA. (S)-2-Methylbutanoyl-CoA + Acceptor <=> 2-Methylbut-2-enoyl-CoA + Reduced acceptor (R03172, EC 1.3.8.1, 1.3.8.5, 1.3.8.7). Catalysed by butyryl-CoA dehydrogenase: ACADS; acyl-CoA dehydrogenase: 128782727, ACADM; short-chain 2-methylacyl-CoA dehydrogenase: ACADSB.
  CMP-2-aminoethylphosphonate <=> Diacylglyceryl-2-aminoethylphosphonate. CMP-2-aminoethylphosphonate + 1,2-Diacyl-sn-glycerol <=> CMP + Diacylglyceryl-2-aminoethylphosphonate (R04920, EC 2.7.8.1). Catalysed by choline/ethanolamine phosphotransferase: CEPT1.
  O-1-Alk-1-enyl-2-acyl-sn-glycero-3-phosphoethanolamine <=> 1-Alkyl-2-acylglycerophosphoethanolamine. 1-Alkyl-2-acylglycerophosphoethanolamine + 2 Ferrocytochrome b5 + Oxygen + 2 H+ <=> O-1-Alk-1-enyl-2-acyl-sn-glycero-3-phosphoethanolamine + 2 Ferricytochrome b5 + 2 H2O (R04571, EC 1.14.19.77). Catalysed by plasmanylethanolamine desaturase: PEDS1 (128796520).
  O-1-Alk-1-enyl-2-acyl-sn-glycero-3-phosphoethanolamine <=> 1-Alkenyl-2-acylglycerol. O-1-Alk-1-enyl-2-acyl-sn-glycero-3-phosphoethanolamine + CMP <=> 1-Alkenyl-2-acylglycerol + CDP-ethanolamine (R07384, EC 2.7.8.1). Catalysed by choline/ethanolamine phosphotransferase: CEPT1.
  O-1-Alk-1-enyl-2-acyl-sn-glycero-3-phosphoethanolamine <=> 2-Acyl-1-(1-alkenyl)-sn-glycero-3-phosphate. O-1-Alk-1-enyl-2-acyl-sn-glycero-3-phosphoethanolamine + H2O <=> 2-Acyl-1-(1-alkenyl)-sn-glycero-3-phosphate + Ethanolamine (R07385, EC 3.1.4.4). Catalysed by phospholipase D1/2: PLD1; phospholipase D3/4: PLD4.
  Phosphatidylinositol-3,4,5-trisphosphate <=> 1-Phosphatidyl-D-myo-inositol 4,5-bisphosphate. Phosphatidylinositol-3,4,5-trisphosphate + H2O <=> 1-Phosphatidyl-D-myo-inositol 4,5-bisphosphate + Orthophosphate (R04513, EC 3.1.3.67). Catalysed by phosphatidylinositol-3,4,5-trisphosphate 3-phosphatase and dual-specificity protein phosphatase PTEN: PTEN.
  Phosphatidylinositol-3,4,5-trisphosphate <=> 1-Phosphatidyl-D-myo-inositol 4,5-bisphosphate. ATP + 1-Phosphatidyl-D-myo-inositol 4,5-bisphosphate <=> ADP + Phosphatidylinositol-3,4,5-trisphosphate (R04545, EC 2.7.1.153). Catalysed by phosphatidylinositol-4,5-bisphosphate 3-kinase catalytic subunit alpha/beta/delta: PIK3CB (128792956), PIK3CA (128793042), PIK3CD (128798989); phosphatidylinositol-4,5-bisphosphate 3-kinase catalytic subunit gamma: PIK3CG (128788174).
  D-Galactosyl-N-acetyl-D-galactosaminyl-(N-acetylneuraminyl)-D-galactosyl-D-glucosylceramide <=> N-Acetyl-D-galactosaminyl-(N-acetylneuraminyl)-D-galactosyl-D-glucosylceramide. D-Galactosyl-N-acetyl-D-galactosaminyl-(N-acetylneuraminyl)-D-galactosyl-D-glucosylceramide + H2O <=> N-Acetyl-D-galactosaminyl-(N-acetylneuraminyl)-D-galactosyl-D-glucosylceramide + D-Galactose (R04633, EC 3.2.1.23). Catalysed by beta-galactosidase: GLB1.
  GM3 <=> Lactosylceramide. Lactosylceramide + N-Acetylneuraminate <=> GM3 + H2O (R03491, EC 3.2.1.18). Catalysed by sialidase-2/3/4: NEU3, NEU2, NEU4.
  5-Hydroxyindoleacetaldehyde <=> 5-Hydroxyindoleacetate. 5-Hydroxyindoleacetaldehyde + NAD+ + H2O <=> 5-Hydroxyindoleacetate + H+ + NADH (R04903, EC 1.2.1.3). Catalysed by aldehyde dehydrogenase family 9 member A1: ALDH9A1; aldehyde dehydrogenase family 7 member A1: ALDH7A1.
  5-Hydroxyindoleacetaldehyde <=> 5-Hydroxyindoleacetate. 5-Hydroxyindoleacetaldehyde + Oxygen + H2O <=> 5-Hydroxyindoleacetate + Hydrogen peroxide (R04904, EC 1.2.3.1). Catalysed by aldehyde oxidase: AOX1.
  5-Hydroxykynurenamine <=> 4,6-Dihydroxyquinoline. 5-Hydroxykynurenamine + H2O + Oxygen <=> 4,6-Dihydroxyquinoline + Ammonia + Hydrogen peroxide + H2O (R04908, EC 1.4.3.4). Catalysed by monoamine oxidase: MAOB, 128784299.
  5-Hydroxykynurenamine <=> 5-Hydroxykynurenine. 5-Hydroxykynurenamine + CO2 <=> 5-Hydroxykynurenine (R04909, EC 4.1.1.28). Catalysed by aromatic-L-amino-acid/L-tryptophan decarboxylase: DDC.
  Se-Methyl-L-selenocysteine <=> Methaneselenol. Se-Methyl-L-selenocysteine + H2O <=> Pyruvate + Ammonia + Methaneselenol (R09366, EC 4.4.1.13). Catalysed by kynurenine---oxoglutarate transaminase / cysteine-S-conjugate beta-lyase / glutamine---phenylpyruvate transaminase: KYAT1.
  L-Selenocystathionine <=> Selenohomocysteine. L-Selenocystathionine + H2O <=> Selenohomocysteine + Ammonia + Pyruvate (R04941, EC 4.4.1.13). Catalysed by kynurenine---oxoglutarate transaminase / cysteine-S-conjugate beta-lyase / glutamine---phenylpyruvate transaminase: KYAT1.
  D-Urobilinogen <=> Bilirubin beta-diglucuronide. Bilirubin beta-diglucuronide + 2 H2O + 3 Reduced acceptor <=> D-Urobilinogen + 2 D-Glucuronate + 3 Acceptor (R04979, EC 3.2.1.31). Catalysed by beta-glucuronidase: GUSB.
  GA1 <=> GA2. GA1 + H2O <=> GA2 + D-Galactose (R05112, EC 3.2.1.23). Catalysed by beta-galactosidase: GLB1.
  trans-3-Chloroallyl aldehyde <=> trans-3-Chloro-2-propene-1-ol. trans-3-Chloro-2-propene-1-ol + NAD+ <=> trans-3-Chloroallyl aldehyde + NADH + H+ (R05233, EC 1.1.1.1). Catalysed by S-(hydroxymethyl)glutathione dehydrogenase / alcohol dehydrogenase: 128787302.
  cis-3-Chloroallyl aldehyde <=> cis-3-Chloro-2-propene-1-ol. cis-3-Chloro-2-propene-1-ol + NAD+ <=> cis-3-Chloroallyl aldehyde + NADH + H+ (R05234, EC 1.1.1.1). Catalysed by S-(hydroxymethyl)glutathione dehydrogenase / alcohol dehydrogenase: 128787302.
  1-Phosphatidyl-1D-myo-inositol 3,5-bisphosphate <=> 1-Phosphatidyl-1D-myo-inositol 3-phosphate. ATP + 1-Phosphatidyl-1D-myo-inositol 3-phosphate <=> ADP + 1-Phosphatidyl-1D-myo-inositol 3,5-bisphosphate (R05802, EC 2.7.1.150). Catalysed by 1-phosphatidylinositol-3-phosphate 5-kinase: PIKFYVE (128790529).
  GD1a <=> GM1b. CMP-N-acetylneuraminate + GM1b <=> CMP + GD1a (R05959, EC 2.4.3.7). Catalysed by N-acetylgalactosaminide alpha-2,6-sialyltransferase (sialyltransferase 7D): ST6GALNAC4; N-acetylgalactosaminide alpha-2,6-sialyltransferase (sialyltransferase 7E): ST6GALNAC5 (128792472).
  Forssman antigen <=> Globoside. UDP-N-acetyl-D-galactosamine + Globoside <=> UDP + Forssman antigen (R05965, EC 2.4.1.88). Catalysed by globoside alpha-N-acetylgalactosaminyltransferase: GBGT1.
  Type IA glycolipid <=> IV2Fuc-Lc4Cer. UDP-N-acetyl-D-galactosamine + IV2Fuc-Lc4Cer <=> UDP + Type IA glycolipid (R06167, EC 2.4.1.40). Catalysed by histo-blood group ABO system transferase: 128800023.
  Type II A antigen <=> IV2Fuc-nLc4Cer. UDP-N-acetyl-D-galactosamine + IV2Fuc-nLc4Cer <=> UDP + Type II A antigen (R06187, EC 2.4.1.40). Catalysed by histo-blood group ABO system transferase: 128800023.
  Type IIIH glycolipid <=> Type IIIA glycolipid. UDP-N-acetyl-D-galactosamine + Type IIIH glycolipid <=> UDP + Type IIIA glycolipid (R06197, EC 2.4.1.40). Catalysed by histo-blood group ABO system transferase: 128800023.
  20-HETE <=> Arachidonate. Arachidonate + [Reduced NADPH---hemoprotein reductase] + Oxygen <=> 20-HETE + [Oxidized NADPH---hemoprotein reductase] + H2O (R07041, EC 1.14.14.80). Catalysed by long-chain fatty acid omega-monooxygenase: 128786627.
  11H-14,15-EETA <=> 15(S)-HPETE. 15(S)-HPETE <=> 11H-14,15-EETA (R07043, EC 1.14.14.1). Catalysed by cytochrome P450 family 2 subfamily C: 128797539; cytochrome P450 family 2 subfamily J: 128792136, 128792137.
  15(S)-HPETE <=> 15H-11,12-EETA (R07042, EC 1.14.14.1). Catalysed by cytochrome P450 family 2 subfamily C: 128797539; cytochrome P450 family 2 subfamily J: 128792136, 128792137.
  15H-11,12-EETA <=> 11,12,15-THETA. 15H-11,12-EETA + H2O <=> 11,12,15-THETA (R07044, EC 1.14.14.1). Catalysed by cytochrome P450 family 2 subfamily J: 128792136, 128792137.
  11H-14,15-EETA <=> 11,14,15-THETA. 11H-14,15-EETA + H2O <=> 11,14,15-THETA (R07045, EC 1.14.14.1). Catalysed by cytochrome P450 family 2 subfamily J: 128792136, 128792137.
  19(S)-HETE <=> Arachidonate. Arachidonate + [Reduced NADPH---hemoprotein reductase] + Oxygen <=> 19(S)-HETE + [Oxidized NADPH---hemoprotein reductase] + H2O (R07046, EC 1.14.14.1, 1.14.14.80). Catalysed by cytochrome P450 family 2 subfamily J: 128792136, 128792137; long-chain fatty acid omega-monooxygenase: 128786627.
  9(10)-EpOME <=> Linoleate. Linoleate + Oxygen + NADPH + H+ <=> 9(10)-EpOME + NADP+ + H2O (R07055, EC 1.14.14.1). Catalysed by cytochrome P450 family 2 subfamily C: 128797539; cytochrome P450 family 2 subfamily J: 128792136, 128792137.
  12(13)-EpOME <=> Linoleate. Linoleate + Oxygen + NADPH + H+ <=> 12(13)-EpOME + NADP+ + H2O (R07056, EC 1.14.14.1). Catalysed by cytochrome P450 family 2 subfamily C: 128797539; cytochrome P450 family 2 subfamily J: 128792136, 128792137.
  1-(1-Alkenyl)-sn-glycero-3-phosphoethanolamine <=> O-1-Alk-1-enyl-2-acyl-sn-glycero-3-phosphoethanolamine. O-1-Alk-1-enyl-2-acyl-sn-glycero-3-phosphoethanolamine + H2O <=> 1-(1-Alkenyl)-sn-glycero-3-phosphoethanolamine + Carboxylate (R07379, EC 3.1.1.4). Catalysed by secretory phospholipase A2: 128784093, PLA2G12A, PLA2G12B, PLA2G10, PLA2G1B, 128799049, 128799051, 128799052; phospholipase B1, membrane-associated: PLB1; cytosolic phospholipase A2: 128789367, 128789467, PLA2G4F, PLA2G4A; calcium-independent phospholipase A2: PLA2G6.
  1-(1-Alkenyl)-sn-glycero-3-phosphoethanolamine <=> 1-(1-Alkenyl)-sn-glycerol. 1-(1-Alkenyl)-sn-glycero-3-phosphoethanolamine + H2O <=> 1-(1-Alkenyl)-sn-glycerol + Ethanolamine phosphate (R07380, EC 3.1.4.-). Catalysed by ectonucleotide pyrophosphatase/phosphodiesterase family member 6: ENPP6 (128787602).
  1-(1-Alkenyl)-sn-glycero-3-phosphoethanolamine <=> 1-(1-Alkenyl)-sn-glycero-3-phosphate. 1-(1-Alkenyl)-sn-glycero-3-phosphoethanolamine + H2O <=> 1-(1-Alkenyl)-sn-glycero-3-phosphate + Ethanolamine (R07388, EC 3.1.4.39). Catalysed by ectonucleotide pyrophosphatase/phosphodiesterase family member 2: ENPP2 (128792391); lysophospholipase D: GDPD1 (128797947).
  9-cis-Retinal <=> 9-cis-Retinoic acid. 9-cis-Retinal + Oxygen + H2O <=> 9-cis-Retinoic acid + Hydrogen peroxide (R08384, EC 1.2.3.1). Catalysed by aldehyde oxidase: AOX1.
  9-cis-Retinal <=> 9-cis-Retinoic acid. 9-cis-Retinal + NAD+ + H2O <=> 9-cis-Retinoic acid + NADH + H+ (R08385, EC 1.2.1.36). Catalysed by retinal dehydrogenase: ALDH1A1, ALDH1A3, ALDH1A2.
  N-Acetyl-D-galactosamine <=> N-Acetyl-alpha-D-galactosamine 1-phosphate. N-Acetyl-D-galactosamine + ATP <=> N-Acetyl-alpha-D-galactosamine 1-phosphate + ADP (R08967, EC 2.7.1.157). Catalysed by N-acetylgalactosamine kinase: GALK2 (128794628).
  Links Long-chain acyl-CoA and CoA. Long-chain acyl-CoA + H2O <=> Long-chain fatty acid + CoA (R09450, EC 3.1.2.2). Catalysed by acyl-coenzyme A thioesterase 7: ACOT7.
  Phosphatidylinositol-3,4,5-trisphosphate <=> 1-Phosphatidyl-1D-myo-inositol 3,4-bisphosphate. Phosphatidylinositol-3,4,5-trisphosphate + H2O <=> 1-Phosphatidyl-1D-myo-inositol 3,4-bisphosphate + Orthophosphate (R09827, EC 3.1.3.36, 3.1.3.86). Catalysed by inositol polyphosphate 5-phosphatase INPP5B/F: OCRL, INPP5B; phosphatidylinositol-3,4,5-trisphosphate 5-phosphatase 1: INPP5D (128793094); phosphatidylinositol-3,4,5-trisphosphate 5-phosphatase 2: INPPL1 (128784338), 128795189; inositol polyphosphate 5-phosphatase INPP5E: INPP5E; synaptojanin: SYNJ1, SYNJ2.
  Leukotriene C4 <=> Leukotriene D4. Leukotriene C4 + H2O <=> Leukotriene D4 + L-Glutamate (R09875, EC 3.4.19.14). Catalysed by gamma-glutamyltranspeptidase / glutathione hydrolase / leukotriene-C4 hydrolase: GGT5, 128797393.
  2,3-Epoxymenaquinone <=> Menaquinone. 2,3-Epoxymenaquinone + Dithiothreitol <=> Menaquinone + Oxidized dithiothreitol + H2O (R09992, EC 1.17.4.4). Catalysed by vitamin-K-epoxide reductase (warfarin-sensitive): VKORC1L1.
  N-Acetylaspartylglutamylglutamate <=> N-Acetylaspartylglutamate. N-Acetylaspartylglutamylglutamate + H2O <=> N-Acetylaspartylglutamate + L-Glutamate (R10688, EC 3.4.17.21). Catalysed by glutamate carboxypeptidase II (folate hydrolase 1): 128784488.
  N-Acetylaspartylglutamate <=> N-Acetyl-L-aspartate. N-Acetylaspartylglutamate + H2O <=> N-Acetyl-L-aspartate + L-Glutamate (R10687, EC 3.4.17.21). Catalysed by glutamate carboxypeptidase II (folate hydrolase 1): 128784488.
  Very-long-chain (3R)-3-hydroxyacyl-CoA <=> Very-long-chain 3-oxoacyl-CoA. Very-long-chain (3R)-3-hydroxyacyl-CoA + NADP+ <=> Very-long-chain 3-oxoacyl-CoA + NADPH + H+ (R10826, EC 1.1.1.330). Catalysed by 17beta-estradiol 17-dehydrogenase / very-long-chain 3-oxoacyl-CoA reductase: HSD17B12.
  Very-long-chain (3R)-3-hydroxyacyl-CoA <=> Very-long-chain trans-2,3-dehydroacyl-CoA. Very-long-chain (3R)-3-hydroxyacyl-CoA <=> Very-long-chain trans-2,3-dehydroacyl-CoA + H2O (R10827, EC 4.2.1.134). Catalysed by very-long-chain (3R)-3-hydroxyacyl-CoA dehydratase: HACD4 (128782182), HACD1 (128783998), HACD2 (128790740), HACD3 (128794569).
  1-Phosphatidyl-1D-myo-inositol 3,5-bisphosphate <=> 1-Phosphatidyl-1D-myo-inositol 5-phosphate. 1-Phosphatidyl-1D-myo-inositol 3,5-bisphosphate + H2O <=> 1-Phosphatidyl-1D-myo-inositol 5-phosphate + Orthophosphate (R10928, EC 3.1.3.95). Catalysed by myotubularin: MTM1; myotubularin-related protein 1/2: MTMR2 (128783818), MTMR1 (128795065); myotubularin-related protein 3/4: MTMR3 (128797202), MTMR4 (128798241); myotubularin-related protein 14: MTMR14 (128793945).
  1-Phosphatidyl-1D-myo-inositol 5-phosphate <=> 1-Phosphatidyl-D-myo-inositol 4,5-bisphosphate. ATP + 1-Phosphatidyl-1D-myo-inositol 5-phosphate <=> ADP + 1-Phosphatidyl-D-myo-inositol 4,5-bisphosphate (R05803, EC 2.7.1.149). Catalysed by 1-phosphatidylinositol-5-phosphate 4-kinase: PIP4K2A (128792421), PIP4K2B (128800191), 128801439, 128801470.
  (S)-2-Aminobutanoate <=> 2-Oxobutanoate. L-Alanine + 2-Oxobutanoate <=> Pyruvate + (S)-2-Aminobutanoate (R10992, EC 2.6.1.44). Catalysed by alanine-glyoxylate transaminase / (R)-3-amino-2-methylpropionate-pyruvate transaminase: AGXT2.
  (S)-2-Aminobutanoate <=> gamma-L-Glutamyl-L-2-aminobutyrate. ATP + L-Glutamate + (S)-2-Aminobutanoate <=> ADP + Orthophosphate + gamma-L-Glutamyl-L-2-aminobutyrate (R10993, EC 6.3.2.2). Catalysed by glutamate---cysteine ligase catalytic subunit: GCLC; glutamate---cysteine ligase regulatory subunit: GCLM.
  gamma-L-Glutamyl-L-2-aminobutyrate <=> Ophthalmate. ATP + gamma-L-Glutamyl-L-2-aminobutyrate + Glycine <=> ADP + Orthophosphate + Ophthalmate (R10994, EC 6.3.2.3). Catalysed by glutathione synthase: GSS.
  1-Phosphatidyl-1D-myo-inositol 3,5-bisphosphate <=> 1-Phosphatidyl-1D-myo-inositol 3-phosphate. 1-Phosphatidyl-1D-myo-inositol 3,5-bisphosphate + H2O <=> 1-Phosphatidyl-1D-myo-inositol 3-phosphate + Orthophosphate (R12124, EC 3.1.3.-). Catalysed by phosphatidylinositol 3,5-bisphosphate 5-phosphatase: FIG4 (128785077).
  Polyprenol <=> Dolichol. Dolichol + NADP+ <=> Polyprenol + NADPH + H+ (R12299, EC 1.3.1.94). Catalysed by 3-oxo-5-alpha-steroid 4-dehydrogenase 3 / polyprenol reductase: SRD5A3.
  Dolichol <=> Dolichyl phosphate. CTP + Dolichol <=> CDP + Dolichyl phosphate (R01018, EC 2.7.1.108). Catalysed by dolichol kinase: DOLK (128798436).
  Dolichal <=> ditrans,polycis-Polyprenal. Dolichal + NADP+ <=> ditrans,polycis-Polyprenal + NADPH + H+ (R13444, EC 1.3.1.94). Catalysed by 3-oxo-5-alpha-steroid 4-dehydrogenase 3 / polyprenol reductase: SRD5A3.
  C22972 <=> C22966 + Hexadecanoic acid. C22972 + H2O <=> C22966 + Hexadecanoic acid (R12687, EC 3.-.-.-). Catalysed by GPI inositol-deacylase: PGAP1.
  C22966 <=> C22967. C22966 + H2O <=> C22967 + Unsaturated fatty acid (R13395, EC 3.1.1.-). Catalysed by post-GPI attachment to proteins factor 3: PGAP3.
  Globo-H <=> Globo-A. Globo-H + UDP-N-acetyl-D-galactosamine <=> Globo-A + UDP (R13171, EC 2.4.1.40). Catalysed by histo-blood group ABO system transferase: 128800023.
  Globo-H <=> Globo-B. Globo-H + UDP-D-galactose <=> Globo-B + UDP (R13172, EC 2.4.1.37). Catalysed by histo-blood group ABO system transferase: 128800023.
  (GlcN)1 (Man)3 (EtN)2 (P)2 (protein)1 (Ino-P)1 <=> (GalNAc)1 (GlcN)1 (Man)3 (EtN)2 (P)2 (protein)1 (Ino-P)1. UDP-N-acetyl-D-galactosamine + G13046 <=> UDP + G13350 (R13390). Catalysed by post-GPI attachment to proteins factor 4: PGAP4 (128781961).
  Acyl-[acyl-carrier protein] + Malonyl-[acyl-carrier protein] <=> 3-Oxoacyl-[acyl-carrier protein] + CO2 + Acyl-carrier protein (R02768, EC 2.3.1.179). Catalysed by 3-oxoacyl-[acyl-carrier-protein] synthase II: OXSM.

[Other genes on the map]
  128796036: ubiquinol-cytochrome c reductase core subunit 2 [K00415]
  128792066: ubiquinol-cytochrome c reductase subunit 6 [K00416]
  128795690: ubiquinol-cytochrome c reductase subunit 8 [K00418]
  SCD5 (128787564): stearoyl-CoA desaturase (Delta-9 desaturase) [K00507; EC 1.14.19.1]
  SCD (128791695): stearoyl-CoA desaturase (Delta-9 desaturase) [K00507; EC 1.14.19.1]
  ST6GAL2 (128784710): beta-galactoside alpha-2,6-sialyltransferase (sialyltransferase 2) [K00779; EC 2.4.3.1]
  ATP4A (128782832): H+/K+-exchanging ATPase subunit alpha [K01542; EC 7.2.2.19]
  ATP4B (128784200): H+/K+-exchanging ATPase subunit beta [K01543; EC 7.2.2.19]
  ATP12A (128799121): non-gastric H+/K+-exchanging ATPase [K01544; EC 7.2.2.19]
  ATP5PB (128799607): F-type H+-transporting ATPase subunit b [K02127]
  ATP5MC3 (128791035): F-type H+-transporting ATPase subunit c [K02128]
  ATP5MC1 (128800373): F-type H+-transporting ATPase subunit c [K02128]
  ATP5ME (128781946): F-type H+-transporting ATPase subunit e [K02129]
  ATP5F1A (128781753): F-type H+-transporting ATPase subunit alpha [K02132]
  128782853: F-type H+-transporting ATPase subunit alpha [K02132]
  ATP5F1B (128801560): F-type H+-transporting ATPase subunit beta [K02133; EC 7.1.2.2]
  ATP5F1D (128800454): F-type H+-transporting ATPase subunit delta [K02134]
  ATP5F1E (128796915): F-type H+-transporting ATPase subunit epsilon [K02135]
  ATP5F1C (128788464): F-type H+-transporting ATPase subunit gamma [K02136]
  ATP5PO (128781673): F-type H+-transporting ATPase subunit O [K02137]
  ATP5PD (128797830): F-type H+-transporting ATPase subunit d [K02138]
  ATP5MG (128799112): F-type H+-transporting ATPase subunit g [K02140]
  ATP6V1H (128790308): V-type H+-transporting ATPase subunit H [K02144]
  ATP6V0D2 (128792178): V-type H+-transporting ATPase subunit d [K02146]
  ATP6V0D1 (128793427): V-type H+-transporting ATPase subunit d [K02146]
  ATP6V1B2 (128800847): V-type H+-transporting ATPase subunit B [K02147]
  ATP6V1C2 (128785080): V-type H+-transporting ATPase subunit C [K02148]
  ATP6V1C1 (128789459): V-type H+-transporting ATPase subunit C [K02148]
  ATP6V1D (128790204): V-type H+-transporting ATPase subunit D [K02149]
  ATP6V1E1 (128788239): V-type H+-transporting ATPase subunit E [K02150]
  ATP6V1G3 (128792330): V-type H+-transporting ATPase subunit G [K02152]
  ATP6V1G1 (128798644): V-type H+-transporting ATPase subunit G [K02152]
  128791541: V-type H+-transporting ATPase subunit e [K02153]
  ATP6V0E1 (128795507): V-type H+-transporting ATPase subunit e [K02153]
  ATP6V0A4 (128788577): V-type H+-transporting ATPase subunit a [K02154]
  TCIRG1 (128789455): V-type H+-transporting ATPase subunit a [K02154]
  ATP6V0A2 (128797368): V-type H+-transporting ATPase subunit a [K02154]
  ATP6V0A1 (128800416): V-type H+-transporting ATPase subunit a [K02154]
  128784681: cytochrome c oxidase assembly protein subunit 17 [K02260]
  128793471: cytochrome c oxidase subunit 4 [K02263]
  128800913: cytochrome c oxidase subunit 5b [K02265]
  128797177: cytochrome c oxidase subunit 6a [K02266]
  128782821: cytochrome c oxidase subunit 6b [K02267]
  128798453: cytochrome c oxidase subunit 6c [K02268]
  128784961: cytochrome c oxidase subunit 7A2, mitochondrial [K02270]
  COX7A2L (128786240): cytochrome c oxidase subunit 7A-related protein, mitochondrial [K02270]
  128795395: cytochrome c oxidase subunit 7b [K02271]
  128781795: cytochrome c oxidase subunit 7c [K02272]
  NDST2 (128791370): heparan sulfate N-deacetylase/N-sulfotransferase NDST2 [K02577; EC 3.5.1.-, 2.8.2.8]
  128787331: heparan sulfate N-deacetylase/N-sulfotransferase NDST3 [K02578; EC 3.5.1.-, 2.8.2.8]
  ATP6V0B (128792018): V-type H+-transporting ATPase 21kDa proteolipid subunit [K03661]
  NDUFS4 (128782235): NADH dehydrogenase (ubiquinone) Fe-S protein 4 [K03937]
  NDUFS5 (128799840): NADH dehydrogenase (ubiquinone) Fe-S protein 5 [K03938]
  NDUFS6 (128792944): NADH dehydrogenase (ubiquinone) Fe-S protein 6 [K03939]
  NDUFV3 (128783995): NADH dehydrogenase (ubiquinone) flavoprotein 3 [K03944]
  NDUFA2 (128795521): NADH dehydrogenase (ubiquinone) 1 alpha subcomplex subunit 2 [K03946]
  NDUFA5 (128788859): NADH dehydrogenase (ubiquinone) 1 alpha subcomplex subunit 5 [K03949]
  NDUFA8 (128798477): NADH dehydrogenase (ubiquinone) 1 alpha subcomplex subunit 8 [K03952]
  NDUFA9 (128788401): NADH dehydrogenase (ubiquinone) 1 alpha subcomplex subunit 9 [K03953]
  NDUFAB1 (128796285): NADH dehydrogenase (ubiquinone) 1 alpha/beta subcomplex 1, acyl-carrier protein [K03955]
  NDUFB2 (128788362): NADH dehydrogenase (ubiquinone) 1 beta subcomplex subunit 2 [K03958]
  NDUFB3 (128790615): NADH dehydrogenase (ubiquinone) 1 beta subcomplex subunit 3 [K03959]
  NDUFB5 (128793214): NADH dehydrogenase (ubiquinone) 1 beta subcomplex subunit 5 [K03961]
  NDUFB8 (128791728): NADH dehydrogenase (ubiquinone) 1 beta subcomplex subunit 8 [K03964]
  NDUFB10 (128796021): NADH dehydrogenase (ubiquinone) 1 beta subcomplex subunit 10 [K03966]
  NDUFC1 (128787609): NADH dehydrogenase (ubiquinone) 1 subunit C1 [K03967]
  PIGK (128792566): GPI-anchor transamidase subunit K [K05290]
  PIGS (128798261): GPI-anchor transamidase subunit S [K05291]
  PIGT (128796482): GPI-anchor transamidase subunit T [K05292]
  128798195: cytochrome c [K08738]
  CHST8 (128793461): carbohydrate 4-sulfotransferase 8 [K09672; EC 2.8.2.-]
  B3GAT2 (128785469): galactosylgalactosylxylosylprotein 3-beta-glucuronosyltransferase 2 [K10157; EC 2.4.1.135]
  NDUFA12 (128787699): NADH dehydrogenase (ubiquinone) 1 alpha subcomplex subunit 12 [K11352]
  NDUFA13 (128800738): NADH dehydrogenase (ubiquinone) 1 alpha subcomplex subunit 13 [K11353]
  PFKFB2 (128799486): 6-phosphofructo-2-kinase / fructose-2,6-biphosphatase 2 [K19029; EC 2.7.1.105, 3.1.3.46]

[Modules complete in this genome]
  Serine biosynthesis, glycerate-3P => serine (M00020)
  Thyroid hormone biosynthesis, tyrosine => triiodothyronine/thyroxine (M00043)
  C10-C20 isoprenoid biosynthesis, non-plant eukaryotes (M00367)
  Ubiquinone biosynthesis, eukaryotes, 4-hydroxybenzoate + polyprenyl-PP => ubiquinone (M00128)
  Adenine ribonucleotide biosynthesis, IMP => ADP,ATP (M00049)
  Inositol phosphate metabolism, PI=> PIP2 => Ins(1,4,5)P3 => Ins(1,3,4,5)P4 (M00130)
  Inositol phosphate metabolism, Ins(1,3,4)P3 => phytate (M00132)
  Polyamine biosynthesis, arginine => ornithine => putrescine (M00134)
  Lysine degradation, lysine => saccharopine => acetoacetyl-CoA (M00032)
  Deoxyribonucleotide biosynthesis, ADP/GDP/CDP/UDP => dATP/dGTP/dCTP/dUTP (M00053)
  Leucine degradation, leucine => acetoacetate + acetyl-CoA (M00036)
  beta-Oxidation, acyl-CoA synthesis (M00086)
  Lactosylceramide biosynthesis (M00066)
  Glycosaminoglycan biosynthesis, chondroitin sulfate backbone (M00058)
  Melatonin biosynthesis, animals, tryptophan => serotonin => melatonin (M00037)
  Tryptophan metabolism, tryptophan => kynurenine => 2-aminomuconate (M00038)
  Catecholamine biosynthesis, tyrosine => dopamine => noradrenaline => adrenaline (M00042)
  Creatine pathway (M00047)
  NADH dehydrogenase (ubiquinone) Fe-S protein/flavoprotein complex, mitochondria (M00143)
  Citrate cycle, first carbon oxidation, oxaloacetate => 2-oxoglutarate (M00010)
  PRPP biosynthesis, ribose-5P => PRPP (M00005)
  Pentose phosphate pathway, oxidative phase, glucose-6P => ribulose-5P (M00006)
  Glutathione biosynthesis, glutamate => glutathione (M00118)
  Fatty acid elongation in endoplasmic reticulum (M00415)
  Acylglycerol degradation (M00098)
  Sphingosine biosynthesis (M00099)
  Sphingosine degradation (M00100)
  UDP-Glc biosynthesis, Glc => UDP-Glc (M00549)
  Betaine biosynthesis, choline => betaine (M00555)
  UDP-Gal biosynthesis, Gal => UDP-Gal (M00554)
  Glycosphingolipid biosynthesis, lacto-series, LacCer => Lc4Cer (M00070)
  Glycosphingolipid biosynthesis, neolacto-series, LacCer => nLc4Cer (M00071)
  N-glycosylation by oligosaccharyltransferase (M00072)
  N-glycan biosynthesis, complex type (M00075)
  V-type ATPase, eukaryotes (M00160)
  Heparan sulfate degradation (M00078)
  Fatty acid biosynthesis, initiation (M00082)
  Fatty acid biosynthesis, elongation (M00083)
  Fatty acid elongation in mitochondria (M00085)
  beta-Oxidation (M00087)
  Triacylglycerol biosynthesis (M00089)
  Phosphatidylcholine (PC) biosynthesis, choline => PC (M00090)
  Ceramide biosynthesis (M00094)
  Heme biosynthesis, animals and fungi, glycine => heme (M00868)
  Arginine biosynthesis, ornithine => arginine (M00844)
  Lipoic acid biosynthesis, eukaryotes, octanoyl-ACP => dihydrolipoyl-H (M00882)
  Lipoic acid biosynthesis, animals and bacteria, octanoyl-ACP => dihydrolipoyl-H => dihydrolipoyl-E2 (M00883)
  beta-Oxidation, peroxisome, tri/dihydroxycholestanoyl-CoA => choloyl/chenodeoxycholoyl-CoA (M00862)
  CMP-Neu5Ac/Neu5Gc biosynthesis, animals, UDP-GlcNAc => CMP-Neu5Ac => CMP-Neu5Gc (M00955)
  Betaine metabolism, animals, betaine => glycine (M00974)
  NAD biosynthesis, tryptophan => quinolinate => NAD (M00912)
  GDP-L-Fuc biosynthesis, GDP-Man => GDP-L-Fuc (M01016)
  GPI-anchor remodeling (M00983)
  UDP-GlcNAc biosynthesis, GlcNAc => UDP-GlcNAc (M01003)
  GDP-Man biosynthesis, Man => GDP-Man (M01015)
  GDP-Man biosynthesis, Fru-6P => GDP-Man (M01000)
  C19-Steroid hormone biosynthesis, pregnenolone => testosterone => dihydrotestosterone (M00976)
